Nicotinate and nicotinamide metabolism in Bacteroides sp. CAG:462 & sp. Marseille-P3684 (metagenomic species pangenome msp_0256)
Subsystem of Gut microbiome atlas model msp_0256, a genome-scale metabolic model of Bacteroides sp. CAG:462 & sp. Marseille-P3684 (metagenomic species pangenome msp_0256). It holds 18 reactions.
The model file names no subsystems; reactions are grouped by the subsystem or pathway that their identifiers have in BiGG, VMH, KEGG or MetaCyc, so a group may be only a fragment of its pathway.

- H2O + NAD -> AMP + Nicotinamide ribonucleotide in the cytosol. NAD+ phosphohydrolase (EC 3.6.1.22, 3.6.1.9), no gene assigned.
- ATP + Nicotinamide ribonucleotide <-> NAD + PPi in the cytosol. ATP:nicotinamide-nucleotide adenylyltransferase (EC 2.7.7.1, 2.7.7.18), no gene assigned.
- H2O + Nicotinamide ribonucleotide -> NH3 + Nicotinate ribonucleotide in the cytosol. Nicotinamide-D-ribonucleotide amidohydrolase (EC 3.5.1.42), no gene assigned.
- PPi + Nicotinate ribonucleotide <-> H+ + PRPP + Niacin in the cytosol. Nicotinate D-ribonucleotide:pyrophosphate phosphoribosyltransferase (EC 2.4.2.11), no gene assigned.
- CO2 + PPi + Nicotinate ribonucleotide <-> 2 H+ + PRPP + Quinolinate in the cytosol. Nicotinate-nucleotide:pyrophosphate phosphoribosyltransferase (EC 2.4.2.19), no gene assigned.
- Phosphate + Nicotinate D-ribonucleoside <-> Niacin + Ribose 1-phosphate in the cytosol. Nicotinate D-ribonucleoside:orthophosphate ribosyltransferase (EC 2.4.2.1), no gene assigned.
- Phosphate + N-Ribosylnicotinamide <-> Nicotinamide + Ribose 1-phosphate in the cytosol. N-Ribosylnicotinamide:orthophosphate ribosyltransferase (EC 2.4.2.1), no gene assigned.
- H2O + Nicotinamide -> NH3 + Niacin in the cytosol. Nicotinamide amidohydrolase (EC 3.5.1.19), no gene assigned.
- ATP + Nicotinate ribonucleotide <-> PPi + Deamido-NAD in the cytosol. ATP:nicotinamide-nucleotide adenylyltransferase (EC 2.7.7.1, 2.7.7.18), no gene assigned.
- ATP + NH3 + Deamido-NAD -> NAD + PPi + AMP in the cytosol. Deamino-NAD+:ammonia ligase (AMP-forming) (EC 6.3.1.5), no gene assigned.
- H2O + ATP + L-Glutamine + Deamido-NAD -> NAD + PPi + AMP + L-Glutamate in the cytosol. Deamido-NAD+:L-glutamine amido-ligase (AMP-forming) (EC 6.3.5.1), no gene assigned.
- H2O + Deamido-NAD -> AMP + Nicotinate ribonucleotide in the cytosol. Deamino-NAD+ nucleotidohydrolase (EC 3.6.1.9, 3.6.1.22), no gene assigned.
- H2O + Nicotinate ribonucleotide -> Phosphate + H+ + Nicotinate D-ribonucleoside in the cytosol. Nicotinate D-ribonucleotide phosphohydrolase (EC 3.1.3.5), no gene assigned.
- H2O + Nicotinamide ribonucleotide -> Phosphate + H+ + N-Ribosylnicotinamide in the cytosol. Nicotinamide ribonucleotide phosphohydrolase (EC 3.1.3.5), no gene assigned.
- ATP + NAD -> NADP + ADP in the cytosol. ATP:NAD+ 2'-phosphotransferase (EC 2.7.1.23), no gene assigned.
- O2 + L-Aspartate -> H2O2 + H+ + Iminoaspartate in the cytosol. L-aspartate oxidase (EC 1.4.3.16), no gene assigned.
- Glycerone-phosphate + Iminoaspartate -> 2 H2O + Phosphate + H+ + Quinolinate in the cytosol. quinolinate synthase (EC 2.5.1.72), no gene assigned.
- NADPH + H+ + 6-Hydroxynicotinate -> H2O + NADP + Niacin in the cytosol. nicotinate:NADP+ 6-oxidoreductase (hydroxylating) (EC 1.17.1.5), no gene assigned.